Valine, leucine, and isoleucine metabolism in an organism or community that the file does not name
Subsystem of bin.2.permissive (franciscozorrilla/metaGEM), a genome-scale metabolic model of an organism or community that the file does not name. It holds 10 reactions and 3 genes.
The model file names no subsystems; reactions are grouped by the subsystem or pathway that their identifiers have in BiGG, VMH, KEGG or MetaCyc, so a group may be only a fragment of its pathway.

reaction | equation | compartment | EC | gene rule | PMID
Acetolactate synthase | H+ + 2 Pyruvate -> (S)-2-Acetolactate + CO2 | cytosol | 2.2.1.6 | - | -
Ketol-acid reductoisomerase (2,3-dihydroxy-3-methylbutanoate) | (R)-2,3-Dihydroxy-3-methylbutanoate + NADP+ <-> (S)-2-Acetolactate + H+ + NADPH | cytosol | 1.1.1.86 | - | -
Dihydroxy-acid dehydratase (2,3-dihydroxy-3-methylbutanoate) | (R)-2,3-Dihydroxy-3-methylbutanoate -> 3-Methyl-2-oxobutanoate + H2O | cytosol | 4.2.1.9 | NODE_360_length_2416_cov_2_730623 | -
Valine transaminase | 2-Oxoglutarate + L-Valine <-> 3-Methyl-2-oxobutanoate + L-Glutamate | cytosol | 2.6.1.6 | NODE_480_length_1988_cov_1_872737 | -
Isoleucine transaminase | 2-Oxoglutarate + L-Isoleucine <-> (S)-3-Methyl-2-oxopentanoate + L-Glutamate | cytosol | 2.6.1.42 | NODE_480_length_1988_cov_1_872737 | -
Leucine transaminase | 2-Oxoglutarate + L-Leucine <-> 4-Methyl-2-oxopentanoate + L-Glutamate | cytosol | 2.6.1.67 | NODE_480_length_1988_cov_1_872737 | -
L-threonine deaminase | L-Threonine -> 2-Oxobutanoate + Ammonium | cytosol | 4.3.1.19 | NODE_562_length_1711_cov_3_432971 | -
2-aceto-2-hydroxybutanoate synthase | 2-Oxobutanoate + H+ + Pyruvate -> (S)-2-Aceto-2-hydroxybutanoate + CO2 | cytosol | 2.2.1.6 | - | -
Ketol-acid reductoisomerase (2-Acetolactate) | (S)-2-Aceto-2-hydroxybutanoate + H+ + NADPH <-> (R)-2,3-Dihydroxy-3-methylpentanoate + NADP+ | cytosol | 1.1.1.86 | - | -
Dihydroxy-acid dehydratase (2,3-dihydroxy-3-methylpentanoate) | (R)-2,3-Dihydroxy-3-methylpentanoate -> (S)-3-Methyl-2-oxopentanoate + H2O | cytosol | 4.2.1.9 | NODE_360_length_2416_cov_2_730623 | -

Genes: NODE_360_length_2416_cov_2_730623, NODE_480_length_1988_cov_1_872737, NODE_562_length_1711_cov_3_432971